One subsystem of 1547597.7 (emmamglass/ProbioticsAndWomensHealth), a genome-scale metabolic model of Sanguibacteroides justesenii: 9 reactions and 12 genes.
The model file names no subsystems; reactions are grouped by the subsystem or pathway that their identifiers have in BiGG, VMH, KEGG or MetaCyc, so a group may be only a fragment of its pathway.
Identifiers like buy:D8S85_08510 are KEGG genes, often of other species, which seem to stand in for this genome's matching genes.

1. 5'-deoxy-5-fluorocytidine aminohydrolase, EC 3.5.4.5
   5'-Deoxy-5-fluorocytidine + H2O + H+ <-> Doxifluridine + NH3  (cytosol)
   Genes: buy:D8S85_08510 or dau:Daud_2046

2. 6-Methylthiopurine 5'-Monophosphate Ribonucleotide:Diphosphate Phospho-D-Ribosyltransferase, EC 2.4.2.8
   6-Methylmercaptopurine + PRPP <-> 6-Methylthioinosine-5'-monophosphate + PPi + H+  (cytosol)
   Genes: buy:D8S85_20415 or paeu:BN889_05176

3. 6-Thioinosine 5'-Monophosphate:Diphosphate Phospho-D-Ribosyltransferase, EC 2.4.2.8
   Mercaptopurine + PRPP <-> 6-Thioinosine 5'-monophosphate + PPi + H+  (cytosol)
   Genes: buy:D8S85_20415 or paeu:BN889_05176

4. 6-thioinosine 5'-monophosphate:NAD+ oxidoreductase, EC 1.1.1.205
   H2O + NAD + 6-Thioinosine 5'-monophosphate <-> 6-Thioxanthine 5'-monophosphate + NADH + H+  (cytosol)
   Genes: buy:D8S85_05070

5. 6-Thioxanthine 5'-Monophosphate:L-Glutamine Amido-Ligase (Amp-Forming), EC 6.3.5.2
   6-Thioxanthine 5'-monophosphate + H2O + ATP + L-Glutamine <-> 6-Thioguanosine monophosphate + PPi + AMP + L-Glutamate + 3 H+  (cytosol)
   Genes: buy:D8S85_02520 or chv:CHELV3228_0390

6. 6-Thioguanosine Monophosphate:Diphosphate Phospho-D-Ribosyltransferase, EC 2.4.2.8
   Thioguanine + PRPP <-> PPi + H+ + 6-Thioguanosine monophosphate  (cytosol)
   Genes: buy:D8S85_20415 or paeu:BN889_05176

7. ATP:5-fluorodeoxyuridine 5'-phosphotransferase, EC 2.7.1.21
   Floxuridine + ATP <-> 5-Fluorodeoxyuridine monophosphate + ADP + H+  (cytosol)
   Genes: osp:Odosp_0297

8. 5-fluorouridine:phosphate alpha-D-ribosyltransferase, EC 2.4.2.3
   5-FU + Ribose 1-phosphate -> 5-Fluorouridine + Phosphate  (cytosol)
   Genes: buy:D8S85_09820

9. ATP:5-fluorouridine 5'-phosphotransferase, EC 2.7.1.48
   5-Fluorouridine + ATP <-> 5-Fluorouridine monophosphate + ADP + H+  (cytosol)
   Genes: pcre:NCTC12858_01196 or buy:D8S85_19130 or abat:CFX1CAM_0174

Genes: pcre:NCTC12858_01196, buy:D8S85_19130, abat:CFX1CAM_0174, buy:D8S85_08510, dau:Daud_2046, buy:D8S85_02520, chv:CHELV3228_0390, buy:D8S85_20415, paeu:BN889_05176, osp:Odosp_0297, buy:D8S85_05070, buy:D8S85_09820

Subsystem: Drug metabolism - other enzymes